Glycine, serine and threonine metabolism - Lacticaseibacillus rhamnosus Lc 705
KEGG pathway lrl00260
Organism: Lacticaseibacillus rhamnosus Lc 705 (Prokaryotes > Bacteria > Bacilli > Lacticaseibacillus)
Genes are placed on KEGG's reference pathway by orthology. The organism may not use every step.
Class: Metabolism > Amino acid metabolism

Threonine biosynthesis, aspartate => homoserine => threonine (module M00018, complete in this genome):
1) L-Aspartate => 4-Phospho-L-aspartate. ATP + L-Aspartate <=> ADP + 4-Phospho-L-aspartate (R00480, EC 2.7.2.4). Catalysed by aspartate kinase: lysC (LC705_00105), lysC (LC705_02163).
2) 4-Phospho-L-aspartate => L-Aspartate 4-semialdehyde. L-Aspartate 4-semialdehyde + Orthophosphate + NADP+ <=> 4-Phospho-L-aspartate + NADPH + H+ (R02291, EC 1.2.1.11). Catalysed by aspartate-semialdehyde dehydrogenase: asd (LC705_00107).
3) L-Aspartate 4-semialdehyde <=> L-Homoserine. L-Homoserine + NAD+ <=> L-Aspartate 4-semialdehyde + NADH + H+ (R01773, EC 1.1.1.3). Catalysed by homoserine dehydrogenase: thrA (LC705_02162). Alternatively: L-Homoserine + NADP+ <=> L-Aspartate 4-semialdehyde + NADPH + H+ (R01775, EC 1.1.1.3). Catalysed by homoserine dehydrogenase: thrA.
4) L-Homoserine => O-Phospho-L-homoserine. ATP + L-Homoserine <=> ADP + O-Phospho-L-homoserine (R01771, EC 2.7.1.39). Catalysed by homoserine kinase: thrB (LC705_02160).
5) O-Phospho-L-homoserine => L-Threonine. O-Phospho-L-homoserine + H2O <=> L-Threonine + Orthophosphate (R01466, EC 4.2.3.1). Catalysed by threonine synthase: thrC (LC705_02161).

Further reactions:
* Glycine <=> L-Serine. 5,10-Methylenetetrahydrofolate + Glycine + H2O <=> Tetrahydrofolate + L-Serine (R00945, EC 2.1.2.1). Catalysed by glycine hydroxymethyltransferase: glyA (LC705_01193).
* L-Serine => Pyruvate. L-Serine <=> Pyruvate + Ammonia (R00220, EC 4.3.1.17). Catalysed by L-serine dehydratase: sdhB (LC705_01234), sdhA (LC705_01235).
* 3-Phospho-D-glycerate <=> 3-Phosphonooxypyruvate. 3-Phospho-D-glycerate + NAD+ <=> 3-Phosphonooxypyruvate + NADH + H+ (R01513, EC 1.1.1.95). Catalysed by D-3-phosphoglycerate dehydrogenase / 2-oxoglutarate reductase: serA (LC705_00400).
* Dihydrolipoylprotein => Lipoylprotein. Dihydrolipoylprotein + NAD+ <=> Lipoylprotein + NADH + H+ (R03815, EC 1.8.1.4). Catalysed by dihydrolipoyl dehydrogenase: pdhD (LC705_01337).
* L-Serine => L-Tryptophan. L-Serine + Indoleglycerol phosphate <=> L-Tryptophan + D-Glyceraldehyde 3-phosphate + H2O (R02722, EC 4.2.1.20). Catalysed by tryptophan synthase alpha chain: trpA (LC705_00085); tryptophan synthase beta chain: trpB (LC705_00086).
* D-Glycerate <=> Hydroxypyruvate. D-Glycerate + NAD+ <=> Hydroxypyruvate + NADH + H+ (R01388, EC 1.1.1.29). Catalysed by glycerate dehydrogenase: hprA (LC705_02864).
* 2-Phospho-D-glycerate <=> 3-Phospho-D-glycerate (R01518, EC 5.4.2.11). Catalysed by 2,3-bisphosphoglycerate-dependent phosphoglycerate mutase: gpmA (LC705_02145), gpmA (LC705_02345).

Modules complete in this genome:
* Threonine biosynthesis, aspartate => homoserine => threonine (M00018)
